Drug metabolism in Streptococcus mitis SK579
Subsystem of AGORA2 Streptococcus mitis SK579, a genome-scale metabolic model of Streptococcus mitis SK579, version 2.01. It holds 5 reactions and 4 genes.

reaction | equation | compartment | EC | gene rule | PMID
Chloramphenicol Microbiota nitroreduction | Chloramphenicol + H+ + NADPH <=> H2O + NADP+ + Nitrosochloramphenicol | cytosol | - | 1095737.3.656.peg | -
Clonazepam Microbiota nitroreduction | Clonazepam + 3 H+ + 3 NADPH <=> 7-Aminoclonazepam + 2 H2O + 3 NADP+ | cytosol | - | 1095737.3.656.peg | -
Cytidine Deaminase (Gemcitabine) | Gemcitabine + H2O + H+ => 2,2-Difluorodeoxyuridine + Ammonium | cytosol | - | 1095737.3.451.peg | -
B-Galactosidase (Lactulose), Extracellular | H2O + Lactulose => D-Fructose + D-Galactose | extracellular space | - | 1095737.3.864_8.peg or 1095737.3.948_8.peg | -
Nitrazepam Microbiota nitroreduction | 3 H+ + 3 NADPH + Nitrazepam, Benzalin, Neozepam <=> 7-Amino Nitrozepam + 2 H2O + 3 NADP+ | cytosol | - | 1095737.3.656.peg | -

Genes: 1095737.3.656.peg, 1095737.3.451.peg, 1095737.3.864_8.peg, 1095737.3.948_8.peg